Cardiolipin Biosynthesis CL(18:2(9Z,12Z)/22:5(4Z,7Z,10Z,13Z,16Z)/18:2(9Z,12Z)/14:0) (SMP0296662)

Organism: Mus musculus
Category: Metabolite Pathway / Metabolic

Summary
Cardiolipin (CL) is an important component of the inner mitochondrial membrane where it constitutes about 20% of the total lipid composition. It is essential for the optimal function of numerous enzymes that are involved in mitochondrial energy metabolism (Wikipedia). Cardiolipin biosynthesis occurs mainly in the mitochondria, but there also exists an alternative synthesis route for CDP-diacylglycerol that takes place in the endoplasmic reticulum. This second route may supplement this pathway. All membrane-localized enzymes are coloured dark green in the image. First, dihydroxyacetone phosphate (or glycerone phosphate) from glycolysis is used by the cytosolic enzyme glycerol-3-phosphate dehydrogenase [NAD(+)] to synthesize sn-glycerol 3-phosphate. Second, the mitochondrial outer membrane enzyme glycerol-3-phosphate acyltransferase esterifies an acyl-group to the sn-1 position of sn-glycerol 3-phosphate to form 1-acyl-sn-glycerol 3-phosphate (lysophosphatidic acid or LPA). Third, the enzyme 1-acyl-sn-glycerol-3-phosphate acyltransferase converts LPA into phosphatidic acid (PA or 1,2-diacyl-sn-glycerol 3-phosphate) by esterifying an acyl-group to the sn-2 position of the glycerol backbone. PA is then transferred to the inner mitochondrial membrane to continue cardiolipin synthesis. Fourth, magnesium-dependent phosphatidate cytidylyltransferase catalyzes the conversion of PA into CDP-diacylglycerol. Fifth, CDP-diacylglycerol--glycerol-3-phosphate 3-phosphatidyltransferase synthesizes phosphatidylglycerophosphate (PGP). Sixth, phosphatidylglycerophosphatase and protein-tyrosine phosphatase dephosphorylates PGP to form phosphatidylglycerol (PG). Last, cardiolipin synthase catalyzes the synthesis of cardiolipin by transferring a phosphatidyl group from a second CDP-diacylglycerol to PG. It requires a divalent metal cation cofactor.

Reactions among these elements
1. Dihydroxyacetone phosphate + NADH => Glycerol 3-phosphate + NAD; enzyme: Glycerol-3-phosphate dehydrogenase [NAD(+)], cytoplasmic (Gpd1)
2. Linoleoyl-CoA + Glycerol 3-phosphate => Coenzyme A + LysoPA(18:2(9Z,12Z)/0:0); enzyme: Glycerol-3-phosphate acyltransferase (Gpam), glycerol-3-phosphate acyltransferase
3. LysoPA(18:2(9Z,12Z)/0:0) + Osbondoyl-CoA => PA(18:2(9Z,12Z)/22:5(4Z,7Z,10Z,13Z,16Z)) + Coenzyme A; enzyme: 1-Acyl-sn-glycerol-3-phosphate acyltransferase epsilon (Agpat5)
4. Cytidine triphosphate + PA(18:2(9Z,12Z)/22:5(4Z,7Z,10Z,13Z,16Z)) => Pyrophosphate + CDP-DG(18:2(9Z,12Z)/22:5(4Z,7Z,10Z,13Z,16Z)); enzyme: Phosphatidate cytidylyltransferase 2 (Cds2)
5. CDP-DG(18:2(9Z,12Z)/22:5(4Z,7Z,10Z,13Z,16Z)) + Glycerol 3-phosphate => PGP(18:2(9Z,12Z)/22:5(4Z,7Z,10Z,13Z,16Z)) + Cytidine monophosphate; enzyme: CDP-diacylglycerol--glycerol-3-phosphate 3-phosphatidyltransferase, mitochondrial (Pgs1)

Proteins
Glycerol-3-phosphate dehydrogenase [NAD(+)], cytoplasmic (Gpd1, P13707); Glycerol-3-phosphate dehydrogenase [NAD(+)], cytoplasmic (Gpd1, Q5DTS5); 1-Acyl-sn-glycerol-3-phosphate acyltransferase epsilon (Agpat5, Q9D1E8); 1-acyl-sn-glycerol-3-phosphate acyltransferase epsilon (Agpat5, Q8CGN6); Phosphatidate cytidylyltransferase 2 (Cds2, Q99L43); Phosphatidate cytidylyltransferase 2 (Cds2, Q6NSU1); CDP-diacylglycerol--glycerol-3-phosphate 3-phosphatidyltransferase, mitochondrial (Pgs1, Q8BHF7); CDP-diacylglycerol--glycerol-3-phosphate 3-phosphatidyltransferase, mitochondrial (Pgs1, Q8R4R7); Phosphatidylglycerophosphatase and protein-tyrosine phosphatase 1 (Ptpmt1, Q66GT5); Phosphatidylglycerophosphatase and protein-tyrosine phosphatase 1 (Ptpmt1, Q9D622); Glycerol-3-phosphate acyltransferase; Cardiolipin synthase

Genes in the diagram
Gpam, Crls1

Metabolites
CDP-DG(18:2(9Z,12Z)/22:5(4Z,7Z,10Z,13Z,16Z)); Coenzyme A; Cytidine monophosphate; Cytidine triphosphate; Dihydroxyacetone phosphate; Glycerol 3-phosphate; Hydrogen Ion; Linoleoyl-CoA; LysoPA(18:2(9Z,12Z)/0:0); NAD; NADH; Osbondoyl-CoA; PA(18:2(9Z,12Z)/22:5(4Z,7Z,10Z,13Z,16Z)); PG(16:0/16:0); PGP(18:2(9Z,12Z)/22:5(4Z,7Z,10Z,13Z,16Z)); Phosphate; Pyrophosphate; Water

References
PMID 3027100, PMID 3755721, PMID 3015943, PMID 1721057, PMID 16682971, PMID 16141072